SRR9222184.asm1 (Gibbons-Lab/2021_microbiome_course_data): Nucleotides and nucleic acids
Organism: an organism or community that the file does not name
13 reactions and 8 genes.
The model file names no subsystems; reactions are grouped by the subsystem or pathway that their identifiers have in BiGG, VMH, KEGG or MetaCyc, so a group may be only a fragment of its pathway.

reaction | equation | compartment | EC | gene rule | PMID
3NUCLE2: 3  nucleotidase  3  UMP | 3 UMP + H2O ⇌ Phosphate + Uridine | cytosol | 3.1.3.6 | k79_96_11 | -
3NUCLE3: 3  nucleotidase  3  cMP | 3 CMP + H2O ⇌ Cytidine + Phosphate | cytosol | 3.1.3.6 | k79_96_11 | -
3NUCLE4: 3  nucleotidase  guanosine 3  phosphate | Guanosine 3 phosphate + H2O ⇌ Guanosine + Phosphate | cytosol | 3.1.3.6 | k79_96_11 | -
ADADir: Deoxycytidine kinase | ATP + Deoxycytidine → ADP + DCMP + H+ | cytosol | 2.7.1.145, 2.7.1.213, 2.7.1.74 | k79_62_19 or k79_81_36 | -
DINSK: Deoxyinosine kinase | ATP + Deoxyinosine → ADP + DIMP C10H12N4O7P + H+ | cytosol | - | k79_62_18 or k79_9_53 | -
NADK1: NAD kinase  GTP | GTP + NAD+ → GDP + H+ + NADP+ | cytosol | 2.7.1.23 | k79_71_2 | -
NADK2: NAD kinase  dATP | DATP + NAD+ → DADP + H+ + NADP+ | cytosol | 2.7.1.23 | k79_71_2 | -
NADK3: NAD kinase  dGTP | DGTP + NAD+ → DGDP + H+ + NADP+ | cytosol | 2.7.1.23 | k79_71_2 | -
NADK4: NAD kinase  dCTP | DCTP + NAD+ → DCDP + H+ + NADP+ | cytosol | 2.7.1.23 | k79_71_2 | -
NADK5: NAD kinase  dTTP | DTTP + NAD+ → DTDP + H+ + NADP+ | cytosol | 2.7.1.23 | k79_71_2 | -
PRFGS_1: Phosphoribosylformylglycinamidine synthase | ATP + N2-Formyl-N1-(5-phospho-D-ribosyl)glycinamide + L-Glutamine + H2O → ADP + 2-(Formamido)-N1-(5-phospho-D-ribosyl)acetamidine + L-Glutamate + 2 H+ + Phosphate | cytosol | 6.3.5.3 | k79_29_78 | -
PRAIS_1: Phosphoribosylaminoimidazole synthetase | ATP + 2-(Formamido)-N1-(5-phospho-D-ribosyl)acetamidine → ADP + 5-amino-1-(5-phospho-D-ribosyl)imidazole + H+ + Phosphate | cytosol | 6.3.3.1 | k79_29_81 | -
URIC: Uricase | 2 H2O + O2 + Urate → Allantoin + CO2 + Hydrogen peroxide | cytosol | 1.7.3.3 | - | -